One subsystem of 2702.165 (emmamglass/bacterialvaginosis_interactions), a genome-scale metabolic model of Gardnerella vaginalis: 10 reactions and 6 genes.
The model file names no subsystems; reactions are grouped by the subsystem or pathway that their identifiers have in BiGG, VMH, KEGG or MetaCyc, so a group may be only a fragment of its pathway.
The model names genes by KEGG entries, such as gvg:HMPREF0421_21225. These are probably homologs, not this organism's own genes.

1. CoA:apo-[acyl-carrier-protein] pantetheinephosphotransferase, EC 2.7.8.-, 2.7.8.7
   apo-ACP + CoA <=> Adenosine 3-5-bisphosphate + ACP  (cytosol)
   Genes: gvg:HMPREF0421_21225

2. ATP:pantothenate 4'-phosphotransferase, EC 2.7.1.33, 2.7.1.34
   Pantetheine + ATP <=> Phosphopantetheine + ADP + H+  (cytosol)
   Genes: gvh:HMPREF9231_0649

3. Pantetheine-Phosphate Adenylyltransferase, EC 2.7.7.3
   ATP + Phosphopantetheine => PPi + Dephospho-CoA  (cytosol)
   Genes: gvh:HMPREF9231_0402

4. Dephospho-Coa Kinase, EC 2.7.1.24
   Dephospho-CoA + ATP => ADP + CoA + H+  (cytosol)
   Genes: gvh:HMPREF9231_0594

5. ATP:pantothenate 4'-phosphotransferase, EC 2.7.1.33
   N-Pantothenoylcysteine + ATP <=> (R)-4'-Phosphopantothenoyl-L-cysteine + ADP + H+  (cytosol)
   Genes: gvh:HMPREF9231_0649

6. Acetolactate Synthase, EC 2.2.1.6
   2 Pyruvate + H+ => ALCTT + CO2  (cytosol)
   Genes: gvh:HMPREF9231_0674

7. (R)-pantetheine amidohydrolase, EC 3.5.1.92
   H2O + Pantetheine <=> Cysteamine + PAN  (cytosol)

8. ATP:pantothenate 4'-phosphotransferase, EC 2.7.1.33
   PAN + ATP <=> 4-phosphopantothenate + ADP + H+  (cytosol)
   Genes: gvh:HMPREF9231_0649

9. Pantothenate amidohydrolase, EC 3.5.1.22
   H2O + PAN <=> beta-Alanine + Pantoate  (cytosol)

10. (R)-Pantoate:NADP+ 2-oxidoreductase, EC 1.1.1.169
   Pantoate + NADP <=> 2-Dehydropantoate + NADPH + H+  (cytosol)
   Genes: gvh:HMPREF9231_0081

Subsystem: Pantothenate and CoA biosynthesis